EMBL GEMs Eubacterium dolichum DSM 3991: Nucleotide Salvage Pathway
Organism: Eubacterium dolichum DSM 3991
67 reactions and 30 genes.
The model file names no subsystems; reactions are grouped by the subsystem or pathway that their identifiers have in BiGG, VMH, KEGG or MetaCyc, so a group may be only a fragment of its pathway.

1. Adenylate kinase (ADK1), EC 2.7.4.3
   AMP + ATP <-> 2 ADP  (cytosol)
   Genes: EUBDOL_RS02775 [WP_004798235_1]

2. Adentylate kinase (GTP) (ADK3), EC 2.7.4.4
   AMP + GTP <-> ADP + GDP  (cytosol)
   Genes: EUBDOL_RS02775 [WP_004798235_1]

3. Adenosine kinase (ADNK1), EC 2.7.1.74
   Adenosine + ATP -> ADP + AMP + H+  (cytosol)
   Genes: EUBDOL_RS02775 [WP_004798235_1]

4. ADPribose diphosphatase (ADPRDP), EC 3.6.1.13
   ADPribose + H2O -> AMP + 2 H+ + Alpha-D-Ribose 5-phosphate  (cytosol)
   Genes: EUBDOL_RS04865 [WP_004799169_1]

5. ATP amine hydrolysis (spontaneous) (ATPHs), EC 3.5.4.18
   ATP + H+ + H2O -> ITP + Ammonium  (cytosol)
   Genes: none (spontaneous)

6. Adentylate kinase (ITP) (ADK4)
   AMP + ITP <-> ADP + IDP  (cytosol)
   Genes: EUBDOL_RS02775 [WP_004798235_1]

7. Nucleoside-triphosphatase (ITP) (NTP10), EC 3.6.1.5
   H2O + ITP -> H+ + IDP + Phosphate  (cytosol)
   Genes: rsgA [WP_004799856_1]

8. Nucleoside triphosphate pyrophosphorylase (itp) (NTPP9), EC 3.6.1.8
   H2O + ITP -> H+ + IMP + Diphosphate  (cytosol)
   Genes: rdgB [WP_022420355_1]

9. 5'-nucleotidase (IMP) (NTD11), EC 3.1.3.5
   H2O + IMP -> Inosine + Phosphate  (cytosol)

10. Inosine hydrolase (INSH), EC 3.2.2.8
   H2O + Inosine -> Hypoxanthine + D-Ribose  (cytosol)
   Genes: WP_004800737.1

11. Hypoxanthine dehydrogenase (HXAND), EC 1.17.1.4
   H2O + Hypoxanthine + NAD+ -> H+ + NADH + Xanthine  (cytosol)
   Genes: EUBDOL_RS00925 [WP_004797560_1]

12. Purine-nucleoside phosphorylase (Xanthosine) (PUNP7), EC 2.4.2.1
   Phosphate + Xanthosine <-> Alpha-D-Ribose 1-phosphate + Xanthine  (cytosol)

13. Purine-nucleoside phosphorylase (Adenosine) (PUNP1), EC 2.4.2.1
   Adenosine + Phosphate <-> Adenine + Alpha-D-Ribose 1-phosphate  (cytosol)
   Genes: deoD [WP_004800497_1]

14. Adenine phosphoribosyltransferase (ADPT), EC 2.4.2.8
   Adenine + 5-Phospho-alpha-D-ribose 1-diphosphate -> AMP + Diphosphate  (cytosol)
   Genes: EUBDOL_RS01085 [WP_004797640_1]

15. Purine-nucleoside phosphorylase (Deoxyadenosine) (PUNP2), EC 2.4.2.1
   Deoxyadenosine + Phosphate <-> 2-Deoxy-D-ribose 1-phosphate + Adenine  (cytosol)
   Genes: deoD [WP_004800497_1]

16. Deoxyuridine phosphorylase (DURIPP), EC 2.4.2.4
   Deoxyuridine + Phosphate <-> 2-Deoxy-D-ribose 1-phosphate + Uracil  (cytosol)
   Genes: deoD [WP_004800497_1] or EUBDOL_RS05220 [WP_040463223_1]

17. Thymidine phosphorylase (TMDPP), EC 2.4.2.4
   Phosphate + Thymidine <-> 2-Deoxy-D-ribose 1-phosphate + Thymine  (cytosol)
   Genes: EUBDOL_RS05220 [WP_040463223_1]

18. Pyrimidine-nucleoside phosphorylase (uracil) (PYNP2r), EC 2.4.2.3
   Phosphate + Uridine <-> Alpha-D-Ribose 1-phosphate + Uracil  (cytosol)
   Genes: EUBDOL_RS05220 [WP_040463223_1]

19. Purine-nucleoside phosphorylase (Guanosine) (PUNP3), EC 2.4.2.15
   Guanosine + Phosphate <-> Guanine + Alpha-D-Ribose 1-phosphate  (cytosol)

20. Guanine phosphoribosyltransferase (GUAPRT), EC 2.4.2.8
   Guanine + 5-Phospho-alpha-D-ribose 1-diphosphate -> GMP + Diphosphate  (cytosol)
   Genes: EUBDOL_RS01085 [WP_004797640_1] or hpt [WP_004800825_1]

21. Guanylate kinase (GMP:ATP) (GK1), EC 2.7.4.8
   ATP + GMP <-> ADP + GDP  (cytosol)
   Genes: gmk [WP_022420336_1]

22. Uracil phosphoribosyltransferase (UPPRT), EC 2.4.2.9
   5-Phospho-alpha-D-ribose 1-diphosphate + Uracil -> Diphosphate + UMP  (cytosol)
   Genes: pyrR [WP_004797542_1] or upp [WP_004798718_1]

23. 5'-nucleotidase (UMP) (NTD2), EC 3.1.3.5
   H2O + UMP -> Phosphate + Uridine  (cytosol)
   Genes: EUBDOL_RS00135 [WP_022420662_1]

24. Uridine kinase  ATPUridine (URIK1), EC 2.7.1.48
   ATP + Uridine -> ADP + H+ + UMP  (cytosol)
   Genes: EUBDOL_RS06620 [WP_004799866_1]

25. UMP kinase (UMPK), EC 2.7.4.4
   ATP + UMP <-> ADP + UDP  (cytosol)
   Genes: pyrH [WP_040463259_1] or WP_083781344.1

26. Uridine kinase (GTP:Uridine) (URIK2), EC 2.7.1.48
   GTP + Uridine -> GDP + H+ + UMP  (cytosol)
   Genes: EUBDOL_RS06620 [WP_004799866_1]

27. Xanthine dehydrogenase (XAND), EC 1.17.1.4
   H2O + NAD+ + Xanthine -> H+ + NADH + Urate  (cytosol)
   Genes: EUBDOL_RS00925 [WP_004797560_1]

28. Xanthine phosphoribosyltransferase (XPPT), EC 2.4.2.8
   5-Phospho-alpha-D-ribose 1-diphosphate + Xanthine -> Diphosphate + Xanthosine 5'-phosphate  (cytosol)
   Genes: EUBDOL_RS09025 [WP_004800635_1]

29. Hypoxanthine phosphoribosyltransferase (Hypoxanthine) (HXPRT), EC 2.4.2.8
   Hypoxanthine + 5-Phospho-alpha-D-ribose 1-diphosphate -> IMP + Diphosphate  (cytosol)
   Genes: hpt [WP_004800825_1]

30. Cytidine deaminase (CYTD), EC 3.5.4.5
   Cytidine + H+ + H2O -> Ammonium + Uridine  (cytosol)
   Genes: cdd [WP_040463205_1]

31. Cytidine kinase (GTP) (CYTDK2), EC 2.7.1.48
   Cytidine + GTP -> CMP + GDP + H+  (cytosol)
   Genes: EUBDOL_RS06620 [WP_004799866_1]

32. Cytidylate kinase (CMP) (CYTK1), EC 2.7.4.25
   ATP + CMP <-> ADP + CDP  (cytosol)
   Genes: WP_083781344.1

33. Nucleoside-diphosphate kinase (ATP:CDP) (NDPK3), EC 2.7.4.6
   ATP + CDP <-> ADP + CTP  (cytosol)
   Genes: EUBDOL_RS09465 [WP_022419841_1]

34. Nucleoside-triphosphatase (CTP) (NTP5), EC 3.6.1.5
   CTP + H2O -> CDP + H+ + Phosphate  (cytosol)
   Genes: rsgA [WP_004799856_1]

35. Ribonucleoside-diphosphate reductase (CDP) (RNDR3), EC 1.17.4.1
   CDP + Reduced thioredoxin -> DCDP + H2O + Oxidized thioredoxin  (cytosol)
   Genes: trxA [WP_004799805_1] or (EUBDOL_RS07770 [WP_004800348_1] and EUBDOL_RS07775 [WP_040463635_1])

36. Cytidylate kinase (dCMP) (CYTK2), EC 2.7.4.25
   ATP + DCMP <-> ADP + DCDP  (cytosol)
   Genes: WP_083781344.1

37. Nucleoside-diphosphate kinase (ATP:dCDP) (NDPK7), EC 2.7.4.6
   ATP + DCDP <-> ADP + DCTP  (cytosol)
   Genes: EUBDOL_RS09465 [WP_022419841_1]

38. Nucleoside triphosphate pyrophosphorylase (dctp) (NTPP3), EC 3.6.1.65
   DCTP + H2O -> DCMP + H+ + Diphosphate  (cytosol)
   Genes: WP_004798456.1

39. Nucleoside triphosphate pyrophosphorylase (ctp) (NTPP4), EC 3.6.1.8
   CTP + H2O -> CMP + H+ + Diphosphate  (cytosol)
   Genes: WP_004798456.1

40. Ribonucleoside triphosphate reductase  CTP (RNTR3), EC 1.17.4.2
   CTP + Reduced thioredoxin -> DCTP + H2O + Oxidized thioredoxin  (cytosol)
   Genes: EUBDOL_RS04520 [WP_004798955_1] or trxA [WP_004799805_1]

41. Deoxyadenylate kinase (DADK), EC 2.7.4.3
   ATP + DAMP <-> ADP + DADP  (cytosol)
   Genes: EUBDOL_RS02775 [WP_004798235_1] or EUBDOL_RS08300 [WP_004800489_1]

42. Nucleoside-diphosphate kinase (ATP:dADP) (NDPK8), EC 2.7.4.6
   ATP + DADP <-> ADP + DATP  (cytosol)
   Genes: EUBDOL_RS09465 [WP_022419841_1]

43. Deoxycytidine deaminase (DCYTD), EC 3.5.4.5
   Deoxycytidine + H+ + H2O -> Deoxyuridine + Ammonium  (cytosol)
   Genes: cdd [WP_040463205_1]

44. Deoxyuridine kinase (ATP:Deoxyuridine) (DURIK1), EC 2.7.1.21
   ATP + Deoxyuridine -> ADP + DUMP + H+  (cytosol)
   Genes: EUBDOL_RS09470 [WP_004800727_1]

45. 5'-nucleotidase (dUMP) (NTD1), EC 3.1.3.89
   DUMP + H2O -> Deoxyuridine + Phosphate  (cytosol)
   Genes: EUBDOL_RS00135 [WP_022420662_1]

46. Uridylate kinase (dUMP) (URIDK2r), EC 2.7.4.9
   ATP + DUMP <-> ADP + DUDP  (cytosol)
   Genes: tmk [WP_004798616_1] or pyrH [WP_040463259_1] or WP_083781344.1

47. Nucleoside-diphosphate kinase (ATP:dUDP) (NDPK6), EC 2.7.4.6
   ATP + DUDP <-> ADP + DUTP  (cytosol)
   Genes: EUBDOL_RS09465 [WP_022419841_1]

48. DUTP diphosphatase (DUTPDP), EC 3.6.1.23
   DUTP + H2O -> DUMP + H+ + Diphosphate  (cytosol)
   Genes: EUBDOL_RS01755 [WP_040462901_1]

49. Deoxyguanylate kinase (dGMP:ATP) (DGK1), EC 2.7.4.8
   ATP + DGMP <-> ADP + DGDP  (cytosol)
   Genes: gmk [WP_022420336_1]

50. Nucleoside-diphosphate kinase (ATP:dGDP) (NDPK5), EC 2.7.4.6
   ATP + DGDP <-> ADP + DGTP  (cytosol)
   Genes: EUBDOL_RS09465 [WP_022419841_1]

51. GTP amine hydrolysis (spontaneous) (GTPHs)
   GTP + H+ + H2O -> Ammonium + XTP  (cytosol)
   Genes: none (spontaneous)

52. Nucleoside triphosphate pyrophosphorylase (xtp) (NTPP11), EC 3.6.1.66
   H2O + XTP -> H+ + Diphosphate + Xanthosine 5'-phosphate  (cytosol)
   Genes: rdgB [WP_022420355_1]

53. Nucleoside-diphosphate kinase (ATP:GDP) (NDPK1), EC 2.7.4.6
   ATP + GDP <-> ADP + GTP  (cytosol)
   Genes: EUBDOL_RS09465 [WP_022419841_1]

54. Nucleoside-diphosphate kinase (ATP:UDP) (NDPK2), EC 2.7.4.6
   ATP + UDP <-> ADP + UTP  (cytosol)
   Genes: EUBDOL_RS09465 [WP_022419841_1]

55. Ribonucleoside triphosphate reductase  UTP (RNTR4), EC 1.17.4.2
   Reduced thioredoxin + UTP -> DUTP + H2O + Oxidized thioredoxin  (cytosol)
   Genes: EUBDOL_RS04520 [WP_004798955_1] or trxA [WP_004799805_1]

56. Nicotinate-nucleotide adenylyltransferase (NNATr), EC 2.7.7.18
   ATP + H+ + Nicotinate D-ribonucleotide <-> Deamino-NAD+ + Diphosphate  (cytosol)
   Genes: nadD [WP_004799679_1]

57. Nucleoside-triphosphatase (GTP) (NTP3), EC 3.6.5.6
   GTP + H2O -> GDP + H+ + Phosphate  (cytosol)
   Genes: rsgA [WP_004799856_1]

58. Ribonucleoside-diphosphate reductase (ADP) (RNDR1), EC 1.17.4.1
   ADP + Reduced thioredoxin -> DADP + H2O + Oxidized thioredoxin  (cytosol)
   Genes: trxA [WP_004799805_1] or (EUBDOL_RS07770 [WP_004800348_1] and EUBDOL_RS07775 [WP_040463635_1])

59. Ribonucleoside-diphosphate reductase (GDP) (RNDR2), EC 1.17.4.1
   GDP + Reduced thioredoxin -> DGDP + H2O + Oxidized thioredoxin  (cytosol)
   Genes: trxA [WP_004799805_1] or (EUBDOL_RS07770 [WP_004800348_1] and EUBDOL_RS07775 [WP_040463635_1])

60. Ribonucleoside-diphosphate reductase (UDP) (RNDR4), EC 1.17.4.1
   Reduced thioredoxin + UDP -> DUDP + H2O + Oxidized thioredoxin  (cytosol)
   Genes: trxA [WP_004799805_1] or (EUBDOL_RS07770 [WP_004800348_1] and EUBDOL_RS07775 [WP_040463635_1])

61. Ribonucleoside triphosphate reductase  ATP (RNTR1), EC 1.17.4.2
   ATP + Reduced thioredoxin -> DATP + H2O + Oxidized thioredoxin  (cytosol)
   Genes: EUBDOL_RS04520 [WP_004798955_1] or trxA [WP_004799805_1]

62. Ribonucleoside triphosphate reductase  GTP (RNTR2), EC 1.17.4.2
   GTP + Reduced thioredoxin -> DGTP + H2O + Oxidized thioredoxin  (cytosol)
   Genes: EUBDOL_RS04520 [WP_004798955_1] or trxA [WP_004799805_1]

63. Xanthosine hydrolase (XTSNH), EC 3.2.2.1
   H2O + Xanthosine -> D-Ribose + Xanthine  (cytosol)
   Genes: WP_004800737.1

64. DTMP kinase (DTMPK), EC 2.7.4.9
   ATP + DTMP <-> ADP + DTDP  (cytosol)
   Genes: tmk [WP_004798616_1]

65. Nucleoside-diphosphate kinase (ATP:dTDP) (NDPK4), EC 2.7.4.6
   ATP + DTDP <-> ADP + DTTP  (cytosol)
   Genes: EUBDOL_RS09465 [WP_022419841_1]

66. 5'-nucleotidase (dTMP) (NTD5), EC 3.1.3.89
   DTMP + H2O -> Phosphate + Thymidine  (cytosol)
   Genes: EUBDOL_RS00135 [WP_022420662_1]

67. Thymidine kinase (ATP:thymidine) (TMDK1), EC 2.7.1.21
   ATP + Thymidine -> ADP + DTMP + H+  (cytosol)
   Genes: EUBDOL_RS09470 [WP_004800727_1]